290847.5 (emmamglass/PATHGENN): Glycerolipid metabolism
Organism: Helicobacter pylori 51
5 reactions and 7 genes.
The model file names no subsystems; reactions are grouped by the subsystem or pathway that their identifiers have in BiGG, VMH, KEGG or MetaCyc, so a group may be only a fragment of its pathway.
Gene identifiers with a prefix, such as mhw:ACT01_07725, appear to be sequence matches in KEGG and can belong to other species.

1. Phosphatidylglycerol:Membrane-Derived-Oligosaccharide-D-Glucose Glycerophosphotransferase (rxn06850_c), EC 2.7.8.20
   Phosphatidylglycerol + Diglucosyl-diacylglycerol <=> Glycerophosphoglycoglycerolipid + 1,2-Diacyl-sn-glycerol  (cytosol)
   Genes: mhw:ACT01_07725 or rxy:Rxyl_0854

2. UDPglucose:1,2-diacylglycerol 3-D-glucosyltransferase (rxn06219_c), EC 2.4.1.157, 2.4.1.336
   UDP-glucose + 1,2-Diacyl-sn-glycerol <=> Glcbeta1->3acyl2Gro + UDP  (cytosol)
   Genes: mpz:Marpi_0366

3. ATP:1,2-diacylglycerol 3-phosphotransferase (rxn06139_c), EC 2.7.1.107
   ATP + 1,2-Diacyl-sn-glycerol <=> ADP + H+ + 1,2-diacyl-sn-glycerol 3-phosphate  (cytosol)
   Genes: hef:HPF16_0711

4. Acyl-Coa:1-Acyl-Sn-Glycerol-3-Phosphate 2-O-Acyltransferase (rxn06140_c), EC 2.3.1.51
   CoA + 2 H+ + 1,2-diacyl-sn-glycerol 3-phosphate <=> 1-Acyl-sn-glycerol 3-phosphate + Acyl-CoA  (cytosol)
   Genes: hpd:KHP_0053

5. acyl-CoA:sn-glycerol-3-phosphate 1-O-acyltransferase (rxn05901_c), EC 2.3.1.15
   H+ + Glycerol-3-phosphate + Acyl-CoA <=> CoA + 1-Acyl-sn-glycerol 3-phosphate  (cytosol)
   Genes: hpo:HMPREF4655_20106 or hpd:KHP_0200

Genes: mhw:ACT01_07725, rxy:Rxyl_0854, hpd:KHP_0053, hpo:HMPREF4655_20106, hpd:KHP_0200, mpz:Marpi_0366, hef:HPF16_0711